One subsystem of 2702.332 (emmamglass/Gardnerella_Pangenome), a genome-scale metabolic model of Gardnerella vaginalis: 3 reactions and 4 genes.
The model file names no subsystems; reactions are grouped by the subsystem or pathway that their identifiers have in BiGG, VMH, KEGG or MetaCyc, so a group may be only a fragment of its pathway.
Identifiers like gva:HMPREF0424_0902 are KEGG genes, often of other species, which seem to stand in for this genome's matching genes.

1. Transketolase, Putative, EC 2.2.1.1
   D-fructose-6-phosphate + Glyceraldehyde3-phosphate <-> D-Xylulose5-phosphate + D-Erythrose4-phosphate  (cytosol)
   Genes: gva:HMPREF0424_0902 or apv:Apar_0129

2. Sedoheptulose 1,7-Bisphosphate D-Glyceraldehyde-3-Phosphate-Lyase, EC 4.1.2.-, 4.1.2.13
   Glycerone-phosphate + D-Erythrose4-phosphate <-> Sedoheptulose 1,7-bisphosphate  (cytosol)
   Genes: gva:HMPREF0424_0114

3. D-fructose-6-phosphate D-erythrose-4-phosphate-lyase (adding phosphate, acetyl-phosphate-forming), EC 4.1.2.22
   6-O-phosphonato-beta-D-fructofuranose + Phosphate -> H2O + Acetylphosphate + D-Erythrose4-phosphate  (cytosol)
   Genes: gvg:HMPREF0421_20576

Subsystem: Carbon fixation in photosynthetic organisms